# Naphthalene degradation - Sinorhizobium meliloti SM11
KEGG pathway smx00626
Organism: Sinorhizobium meliloti SM11 (Prokaryotes > Bacteria > Alphaproteobacteria > Sinorhizobium)
Genes are placed on KEGG's reference pathway by orthology. The organism may not use every step.
Class: Metabolism > Xenobiotics biodegradation and metabolism

## Reactions
- 1-Hydroxymethylnaphthalene => 1-Naphthaldehyde. 1-Hydroxymethylnaphthalene + NAD+ <=> 1-Naphthaldehyde + NADH + H+ (R06917, EC 1.1.1.1). Catalysed by alcohol dehydrogenase: SM11_chr0629; S-(hydroxymethyl)glutathione dehydrogenase / alcohol dehydrogenase: adhC1 (SM11_chr2178), fdh (SM11_pD1433); alcohol dehydrogenase, propanol-preferring: adhA1 (SM11_pC1351).
- (2-Naphthyl)methanol => 2-Naphthaldehyde. (2-Naphthyl)methanol + NAD+ <=> 2-Naphthaldehyde + NADH + H+ (R06927, EC 1.1.1.1). Catalysed by alcohol dehydrogenase: SM11_chr0629; S-(hydroxymethyl)glutathione dehydrogenase / alcohol dehydrogenase: adhC1, fdh; alcohol dehydrogenase, propanol-preferring: adhA1.
